One subsystem of EMBL GEMs Cohnella laeviribosi DSM 21336, a genome-scale metabolic model of Cohnella laeviribosi DSM 21336: 5 reactions and 6 genes.
The model file names no subsystems; reactions are grouped by the subsystem or pathway that their identifiers have in BiGG, VMH, KEGG or MetaCyc, so a group may be only a fragment of its pathway.

- Chorismate + H+ + IMP + Phosphoenolpyruvate → CO2 + 2 Phosphate + Pyruvate + Futalosine in the cytosol. Futalosine synthase, encoded by WP_019005471.1.
- H2O + Futalosine → Hypoxanthine + De-hypoxanthine futalosine in the cytosol. Futalosine hydrolase (EC 3.2.2.26), encoded by WP_019007505.1.
- 2 S-Adenosyl-L-methionine + 2 Flavodoxin reduced + De-hypoxanthine futalosine → 2 5'-Deoxyadenosine + 2 Flavodoxin semi oxidized + 2 L-Methionine + Cyclic de-hypoxanthine futalosine in the cytosol. Dehypoxanthinylfutalosine cyclase, encoded by WP_019005025.1 or WP_019005556.1.
- Cyclic de-hypoxanthine futalosine → 1,4-Dihydroxy-2-naphthoate + D-Glyceraldehyde in the cytosol. 1,4-dihydroxy-6-naphthoate synthase, encoded by WP_019007504.1.
- D-4'-Phosphopantothenate + CTP + L-Cysteine → N-((R)-4-Phosphopantothenoyl)-L-cysteine + CDP + H+ + Phosphate in the cytosol. Phosphopantothenate-cysteine ligase (EC 6.3.2.5), encoded by WP_019003648.1.

Genes: WP_019007504.1, WP_019005025.1, WP_019005556.1, WP_019007505.1, WP_019005471.1, WP_019003648.1

Subsystem: Vitamins and Cofactor Biosynthesis